One subsystem of lane122s000540_bin.1.p (franciscozorrilla/soil_auxo), a genome-scale metabolic model of an organism or community that the file does not name: 3 reactions and 5 genes.
The model file names no subsystems; reactions are grouped by the subsystem or pathway that their identifiers have in BiGG, VMH, KEGG or MetaCyc, so a group may be only a fragment of its pathway.

1. HPA permease
   3 Hydroxyphenylacetic acid C8H8O3 [periplasm] + H+ [periplasm] => 3 Hydroxyphenylacetic acid C8H8O3 [cytosol] + H+ [cytosol]
   Genes: NODE_15_length_130735_cov_16_262020_21 or NODE_23_length_96891_cov_15_022032_57
   MetaNetX MNXR94898

2. HPA monooxygenase, EC 1.14.13.3, 1.14.14.9
   3 Hydroxyphenylacetic acid C8H8O3 + H+ + Nicotinamide adenine dinucleotide - reduced + O2 => 3-4-Dihydroxyphenylacetate + H2O + Nicotinamide adenine dinucleotide  (cytosol)
   Genes: NODE_5_length_194480_cov_15_823300_166 or (NODE_45_length_53587_cov_18_468342_13 and NODE_5_length_194480_cov_15_823300_166)
   KEGG R03299; MetaNetX MNXR94899

3. OPET decarboxylase
   5-Carboxy-2-oxohept-3-enedioate + H+ => 2-Hydroxyhepta-2-4-dienedioate + CO2  (cytosol)
   Genes: NODE_54_length_45008_cov_16_946763_3
   MetaNetX MNXR142617

Subsystem: Aromatic Acid Breakdown